A KEGG organism pathway
Organism: Oceanispirochaeta crateris (Prokaryotes > Bacteria > Spirochaetota > Oceanispirochaeta) (part 3 of 4)
The steps and any description are KEGG's general ones. This genome's genes are matched to them by orthology.

Further reactions:
* 5'-Methylthioadenosine <=> S-Methyl-5-thio-D-ribose 1-phosphate. 5'-Methylthioadenosine + Orthophosphate <=> Adenine + S-Methyl-5-thio-D-ribose 1-phosphate (R01402, EC 2.4.2.28). Catalysed by purine-nucleoside/S-methyl-5'-thioadenosine phosphorylase / adenosine deaminase: pgeF.
* (R)-Mevalonate <=> (R)-5-Phosphomevalonate. ATP + (R)-Mevalonate <=> ADP + (R)-5-Phosphomevalonate (R02245, EC 2.7.1.36). Catalysed by mevalonate kinase: mvk (EXM22_02215).
* L-Glutamate <=> L-Glutamyl-tRNA(Glu). tRNA(Glu) + L-Glutamate + ATP <=> L-Glutamyl-tRNA(Glu) + Diphosphate + AMP (R05578, EC 6.1.1.17). Catalysed by glutamyl-tRNA synthetase: EXM22_03850.
* (S)-4-Amino-5-oxopentanoate <=> 5-Aminolevulinate. 5-Aminolevulinate <=> (S)-4-Amino-5-oxopentanoate (R02272, EC 5.4.3.8). Catalysed by glutamate-1-semialdehyde 2,1-aminomutase: EXM22_03995.
* Protoporphyrin <=> Heme. Protoporphyrin + Fe2+ <=> Heme + 2 H+ (R00310, EC 4.98.1.1). Catalysed by protoporphyrin/coproporphyrin ferrochelatase: hemH (EXM22_13525).
* 2-Phosphoglycolate <=> Glycolate. 2-Phosphoglycolate + H2O <=> Glycolate + Orthophosphate (R01334, EC 3.1.3.18). Catalysed by phosphoglycolate phosphatase: EXM22_06965.
* Malonyl-[acp] methyl ester <=> 3-Ketoglutaryl-[acp] methyl ester. Malonyl-[acp] methyl ester + Malonyl-[acyl-carrier protein] <=> 3-Ketoglutaryl-[acp] methyl ester + CO2 + Acyl-carrier protein (R10115, EC 2.3.1.179). Catalysed by 3-oxoacyl-[acyl-carrier-protein] synthase II: fabF.
* 3-Ketoglutaryl-[acp] methyl ester <=> 3-Hydroxyglutaryl-[acp] methyl ester. 3-Ketoglutaryl-[acp] methyl ester + NADPH + H+ <=> 3-Hydroxyglutaryl-[acp] methyl ester + NADP+ (R10116, EC 1.1.1.100). Catalysed by 3-oxoacyl-[acyl-carrier protein] reductase: fabG.
* Glutaryl-[acp] methyl ester <=> 3-Ketopimeloyl-[acp] methyl ester. Glutaryl-[acp] methyl ester + Malonyl-[acyl-carrier protein] <=> 3-Ketopimeloyl-[acp] methyl ester + CO2 + Acyl-carrier protein (R10119, EC 2.3.1.179). Catalysed by 3-oxoacyl-[acyl-carrier-protein] synthase II: fabF.
* 3-Ketopimeloyl-[acp] methyl ester <=> 3-Hydroxypimeloyl-[acp] methyl ester. 3-Ketopimeloyl-[acp] methyl ester + NADPH + H+ <=> 3-Hydroxypimeloyl-[acp] methyl ester + NADP+ (R10120, EC 1.1.1.100). Catalysed by 3-oxoacyl-[acyl-carrier protein] reductase: fabG.
* Uridine <=> alpha-D-Ribose 1-phosphate. Uridine + Orthophosphate <=> Uracil + alpha-D-Ribose 1-phosphate (R01876, EC 2.4.2.2, 2.4.2.3). Catalysed by pyrimidine-nucleoside phosphorylase: EXM22_18010; uridine phosphorylase: EXM22_15655.
* GTP <=> 2,5-Diamino-6-(5-phospho-D-ribosylamino)pyrimidin-4(3H)-one. GTP + 4 H2O <=> Formate + 2,5-Diamino-6-(5-phospho-D-ribosylamino)pyrimidin-4(3H)-one + 2 Orthophosphate (R00425, EC 3.5.4.25). Catalysed by 3,4-dihydroxy 2-butanone 4-phosphate synthase / GTP cyclohydrolase II: ribA (EXM22_13690).
* 2,5-Diamino-6-(5-phospho-D-ribosylamino)pyrimidin-4(3H)-one <=> 5-Amino-6-(5'-phosphoribosylamino)uracil. 2,5-Diamino-6-(5-phospho-D-ribosylamino)pyrimidin-4(3H)-one + H2O <=> 5-Amino-6-(5'-phosphoribosylamino)uracil + Ammonia (R03459, EC 3.5.4.26). Catalysed by diaminohydroxyphosphoribosylaminopyrimidine deaminase / 5-amino-6-(5-phosphoribosylamino)uracil reductase: ribD (EXM22_13680).
* 5-Amino-6-(5'-phosphoribosylamino)uracil <=> 5-Amino-6-(5'-phospho-D-ribitylamino)uracil. 5-Amino-6-(5'-phospho-D-ribitylamino)uracil + NADP+ <=> 5-Amino-6-(5'-phosphoribosylamino)uracil + NADPH + H+ (R03458, EC 1.1.1.193). Catalysed by diaminohydroxyphosphoribosylaminopyrimidine deaminase / 5-amino-6-(5-phosphoribosylamino)uracil reductase: ribD.
* D-Ribulose 5-phosphate <=> L-3,4-Dihydroxybutan-2-one 4-phosphate. D-Ribulose 5-phosphate <=> L-3,4-Dihydroxybutan-2-one 4-phosphate + Formate (R07281, EC 4.1.99.12). Catalysed by 3,4-dihydroxy 2-butanone 4-phosphate synthase / GTP cyclohydrolase II: ribA.
* FMN <=> FAD. ATP + FMN <=> Diphosphate + FAD (R00161, EC 2.7.7.2). Catalysed by FAD synthetase: EXM22_04985.
* Adenylyl-[sulfur-carrier protein] <=> Thiocarboxy-[sulfur-carrier protein]. [Enzyme]-S-sulfanylcysteine + Adenylyl-[sulfur-carrier protein] + Reduced acceptor <=> AMP + Thiocarboxy-[sulfur-carrier protein] + [Enzyme]-cysteine + Acceptor (R07461, EC 2.8.1.4). Catalysed by tRNA uracil 4-sulfurtransferase: thiI (EXM22_03045).
* L-Tyrosine <=> Iminoglycine. L-Tyrosine + S-Adenosyl-L-methionine + Reduced acceptor <=> Iminoglycine + 4-Cresol + 5'-Deoxyadenosine + L-Methionine + Acceptor (R10246, EC 4.1.99.19). Catalysed by 2-iminoacetate synthase: hydG (EXM22_03110).
* 4-Amino-5-hydroxymethyl-2-methylpyrimidine diphosphate + 2-(2-Carboxy-4-methylthiazol-5-yl)ethyl phosphate <=> Thiamin monophosphate. 4-Amino-5-hydroxymethyl-2-methylpyrimidine diphosphate + 2-(2-Carboxy-4-methylthiazol-5-yl)ethyl phosphate <=> Thiamin monophosphate + Diphosphate + CO2 (R10712, EC 2.5.1.3). Catalysed by thiamine-phosphate pyrophosphorylase: thiE.
* (2S,4S)-4-Hydroxy-2,3,4,5-tetrahydrodipicolinate <=> 2,3,4,5-Tetrahydrodipicolinate. 2,3,4,5-Tetrahydrodipicolinate + NAD+ + H2O <=> (2S,4S)-4-Hydroxy-2,3,4,5-tetrahydrodipicolinate + NADH + H+ (R04198, EC 1.17.1.8). Catalysed by 4-hydroxy-tetrahydrodipicolinate reductase: dapB (EXM22_08060).
* (2S,4S)-4-Hydroxy-2,3,4,5-tetrahydrodipicolinate <=> 2,3,4,5-Tetrahydrodipicolinate. 2,3,4,5-Tetrahydrodipicolinate + NADP+ + H2O <=> (2S,4S)-4-Hydroxy-2,3,4,5-tetrahydrodipicolinate + NADPH + H+ (R04199, EC 1.17.1.8). Catalysed by 4-hydroxy-tetrahydrodipicolinate reductase: dapB.
* D-Glucuronate <=> L-Gulonate. L-Gulonate + NADP+ <=> D-Glucuronate + NADPH + H+ (R01481, EC 1.1.1.2). Catalysed by alcohol dehydrogenase (NADP+): EXM22_01250.
* D-Xylulose <=> D-Xylulose 5-phosphate. ATP + D-Xylulose <=> ADP + D-Xylulose 5-phosphate (R01639, EC 2.7.1.17). Catalysed by xylulokinase: EXM22_11490, EXM22_18105.
* L-Homoserine <=> O-Succinyl-L-homoserine. Succinyl-CoA + L-Homoserine <=> CoA + O-Succinyl-L-homoserine (R01777, EC 2.3.1.46). Catalysed by homoserine O-succinyltransferase/O-acetyltransferase: metA (EXM22_04380).
* L-Homoserine <=> O-Phospho-L-homoserine. ATP + L-Homoserine <=> ADP + O-Phospho-L-homoserine (R01771, EC 2.7.1.39). Catalysed by phosphoserine / homoserine phosphotransferase: thrH.
* L-Cystathionine <=> L-Homocysteine. L-Cystathionine + H2O <=> L-Homocysteine + Ammonia + Pyruvate (R01286, EC 4.4.1.13). Catalysed by cysteine-S-conjugate beta-lyase: EXM22_01095.
* Coproporphyrin III <=> Fe-coproporphyrin III. Fe-coproporphyrin III + 2 H+ <=> Coproporphyrin III + Fe2+ (R11329, EC 4.99.1.9). Catalysed by protoporphyrin/coproporphyrin ferrochelatase: hemH.
* (Z)-But-2-ene-1,2,3-tricarboxylate <=> (2S,3R)-3-Hydroxybutane-1,2,3-tricarboxylate. (2S,3R)-3-Hydroxybutane-1,2,3-tricarboxylate <=> (Z)-But-2-ene-1,2,3-tricarboxylate + H2O (R04425, EC 4.2.1.99). Catalysed by aconitate hydratase A / 2-methylisocitrate dehydratase: acnA.
* L-Leucine <=> 4-Methyl-2-oxopentanoate. L-Leucine + 2-Oxoglutarate <=> 4-Methyl-2-oxopentanoate + L-Glutamate (R01090, EC 2.6.1.42). Catalysed by branched-chain amino acid aminotransferase: EXM22_00640, EXM22_15950.
* Oxaloacetate <=> L-Aspartate. L-Aspartate + 2-Oxoglutarate <=> Oxaloacetate + L-Glutamate (R00355, EC 2.6.1.1). Catalysed by aspartate aminotransferase: EXM22_17655.
* Pyruvate <=> L-Alanine. L-Alanine + 2-Oxoglutarate <=> Pyruvate + L-Glutamate (R00258, EC 2.6.1.2). Catalysed by alanine-synthesizing transaminase: EXM22_03840.
* N-Acetyl-L-citrulline <=> L-Citrulline. N-Acetyl-L-citrulline + H2O <=> Acetate + L-Citrulline (R09107, EC 3.5.1.16). Catalysed by acetylornithine deacetylase: argE.
* Anthraniloyl-CoA <=> 2-Methylquinolin-4-ol. Anthraniloyl-CoA + 2 Malonyl-CoA <=> 2-Methylquinolin-4-ol + 3 CO2 + 3 CoA (R12049, EC 2.3.1.-). Catalysed by acyl carrier protein: acpP (EXM22_05890).
* Indoleglycerol phosphate <=> Indole. Indoleglycerol phosphate <=> Indole + D-Glyceraldehyde 3-phosphate (R02340, EC 4.2.1.20). Catalysed by tryptophan synthase alpha chain: trpA (EXM22_03570); tryptophan synthase beta chain: trpB (EXM22_03575), trpB (EXM22_16020).
* Pantetheine 4'-phosphate <=> Dephospho-CoA. ATP + Pantetheine 4'-phosphate <=> Diphosphate + Dephospho-CoA (R03035, EC 2.7.7.3). Catalysed by pantetheine-phosphate adenylyltransferase: coaD (EXM22_05880).
* 2,3,4,5-Tetrahydrodipicolinate <=> LL-2,6-Diaminoheptanedioate. LL-2,6-Diaminoheptanedioate + 2-Oxoglutarate <=> 2,3,4,5-Tetrahydrodipicolinate + L-Glutamate + H2O (R07613, EC 2.6.1.83). Catalysed by LL-diaminopimelate aminotransferase: EXM22_04845.
* Acetyl phosphate <=> Acetyl-CoA. Acetyl-CoA + Orthophosphate <=> CoA + Acetyl phosphate (R00230, EC 2.3.1.8). Catalysed by phosphate acetyltransferase: pta (EXM22_08055).
* D-Glucose 1-phosphate <=> UDP-glucose. UTP + D-Glucose 1-phosphate <=> Diphosphate + UDP-glucose (R00289, EC 2.7.7.9). Catalysed by UTP--glucose-1-phosphate uridylyltransferase: galU (EXM22_02755).
* 10-Formyltetrahydrofolate <=> 5,10-Methenyltetrahydrofolate. 5,10-Methenyltetrahydrofolate + H2O <=> 10-Formyltetrahydrofolate + H+ (R01655, EC 3.5.4.9). Catalysed by methylenetetrahydrofolate dehydrogenase (NADP+) / methenyltetrahydrofolate cyclohydrolase: folD (EXM22_06685).
* 5,10-Methenyltetrahydrofolate <=> 5,10-Methylenetetrahydrofolate. 5,10-Methylenetetrahydrofolate + NADP+ <=> 5,10-Methenyltetrahydrofolate + NADPH (R01220, EC 1.5.1.5). Catalysed by methylenetetrahydrofolate dehydrogenase (NADP+) / methenyltetrahydrofolate cyclohydrolase: folD.
* 2-Oxo-3-hydroxy-4-phosphobutanoate <=> O-Phospho-4-hydroxy-L-threonine. O-Phospho-4-hydroxy-L-threonine + 2-Oxoglutarate <=> 2-Oxo-3-hydroxy-4-phosphobutanoate + L-Glutamate (R05085, EC 2.6.1.52). Catalysed by phosphoserine aminotransferase: serC.
* Thiamin monophosphate <=> Thiamine. Thiamin monophosphate + H2O <=> Thiamine + Orthophosphate (R02135, EC 3.1.3.1, 3.1.3.100). Catalysed by alkaline phosphatase: EXM22_00515; ribosome biogenesis GTPase / thiamine phosphate phosphatase: rsgA (EXM22_06850), rsgA (EXM22_12290).
* Thiamine <=> Thiamin diphosphate. ATP + Thiamine <=> AMP + Thiamin diphosphate (R00619, EC 2.7.6.2). Catalysed by thiamine pyrophosphokinase: EXM22_05910.
* 5,6-Dihydrouracil <=> 3-Ureidopropionate. 5,6-Dihydrouracil + H2O <=> 3-Ureidopropionate (R02269, EC 3.5.2.2). Catalysed by dihydropyrimidinase: hydA (EXM22_16530).
* (R)-5,6-Dihydrothymine <=> (R)-3-Ureidoisobutyrate. (R)-5,6-Dihydrothymine + H2O <=> (R)-3-Ureidoisobutyrate (R03055, EC 3.5.2.2). Catalysed by dihydropyrimidinase: hydA.
* Dethiobiotin <=> Biotin. Dethiobiotin + Sulfur donor + 2 S-Adenosyl-L-methionine + 2 e- + 2 H+ <=> Biotin + 2 L-Methionine + 2 5'-Deoxyadenosine (R01078, EC 2.8.1.6). Catalysed by biotin synthase: hydE (EXM22_03105).
* ADP-glucose <=> Amylose. ADP-glucose + Amylose <=> ADP + Amylose (R02421, EC 2.4.1.21). Catalysed by starch synthase: glgA (EXM22_04025).
* L-Threonine <=> 2-Oxobutanoate. L-Threonine <=> 2-Oxobutanoate + Ammonia (R00996, EC 4.3.1.19). Catalysed by threonine dehydratase: EXM22_07640.
* S-Adenosyl-L-homocysteine <=> S-Ribosyl-L-homocysteine. S-Adenosyl-L-homocysteine + H2O <=> S-Ribosyl-L-homocysteine + Adenine (R00194, EC 3.2.2.9). Catalysed by adenosylhomocysteine nucleosidase: EXM22_00825, EXM22_08745.
* Ammonia <=> L-Glutamine. ATP + L-Glutamate + Ammonia <=> ADP + Orthophosphate + L-Glutamine (R00253, EC 6.3.1.2). Catalysed by glutamine synthetase: EXM22_17880.
* Indoleglycerol phosphate <=> L-Tryptophan. L-Serine + Indoleglycerol phosphate <=> L-Tryptophan + D-Glyceraldehyde 3-phosphate + H2O (R02722, EC 4.2.1.20). Catalysed by tryptophan synthase alpha chain: trpA; tryptophan synthase beta chain: trpB.
* D-Glucuronate <=> D-Fructuronate (R01482, EC 5.3.1.12). Catalysed by glucuronate isomerase: uxaC.
* L-Tyrosine <=> 3-(4-Hydroxyphenyl)pyruvate. L-Tyrosine + 2-Oxoglutarate <=> 3-(4-Hydroxyphenyl)pyruvate + L-Glutamate (R00734, EC 2.6.1.1, 2.6.1.9). Catalysed by histidinol-phosphate aminotransferase: EXM22_00595; aspartate aminotransferase: EXM22_17655.
* O-Phospho-L-homoserine <=> L-Threonine. O-Phospho-L-homoserine + H2O <=> L-Threonine + Orthophosphate (R01466, EC 4.2.3.1). Catalysed by threonine synthase: EXM22_08285.
* Dephospho-CoA <=> CoA. ATP + Dephospho-CoA <=> ADP + CoA (R00130, EC 2.7.1.24). Catalysed by dephospho-CoA kinase: coaE (EXM22_03665).
* (8S)-3',8-Cyclo-7,8-dihydroguanosine 5'-triphosphate <=> Precursor Z. (8S)-3',8-Cyclo-7,8-dihydroguanosine 5'-triphosphate + H2O <=> Precursor Z + Diphosphate (R11372, EC 4.6.1.17). Catalysed by cyclic pyranopterin monophosphate synthase: moaC (EXM22_00395).
* L-Serine <=> Pyruvate. L-Serine <=> Pyruvate + Ammonia (R00220, EC 4.3.1.19). Catalysed by threonine dehydratase: EXM22_07640.
* S-Adenosyl-L-methionine <=> S-Adenosyl-L-homocysteine. S-Adenosyl-L-methionine + DNA cytosine <=> S-Adenosyl-L-homocysteine + 5-Methylcytosine in DNA (R04858, EC 2.1.1.37). Catalysed by DNA (cytosine-5)-methyltransferase 1: dcm (EXM22_04760).
* L-Arginine <=> Agmatine. L-Arginine <=> Agmatine + CO2 (R00566, EC 4.1.1.19). Catalysed by arginine decarboxylase: speA (EXM22_00320).
* (S)-1-Pyrroline-5-carboxylate <=> L-Proline. L-Proline + NAD+ <=> (S)-1-Pyrroline-5-carboxylate + NADH + H+ (R01248, EC 1.5.1.2). Catalysed by pyrroline-5-carboxylate reductase: proC.
* Phenylpyruvate <=> L-Phenylalanine. L-Phenylalanine + 2-Oxoglutarate <=> Phenylpyruvate + L-Glutamate (R00694, EC 2.6.1.1, 2.6.1.9). Catalysed by histidinol-phosphate aminotransferase: EXM22_00595; aspartate aminotransferase: EXM22_17655.
* O-Acetyl-L-serine + Hydrogen sulfide <=> L-Cysteine. O-Acetyl-L-serine + Hydrogen sulfide <=> L-Cysteine + Acetate (R00897, EC 2.5.1.47). Catalysed by cysteine synthase: EXM22_08290.
* Starch <=> D-Glucose 1-phosphate. Starch + Orthophosphate <=> Amylose + D-Glucose 1-phosphate (R02111, EC 2.4.1.1). Catalysed by glycogen phosphorylase: glgP (EXM22_16470).
* UDP-glucuronate <=> UDP-D-galacturonate (R01385, EC 5.1.3.6). Catalysed by UDP-glucuronate 4-epimerase: EXM22_11810.
* Hexadecanoic acid <=> Palmitoyl-CoA. ATP + Hexadecanoic acid + CoA <=> AMP + Palmitoyl-CoA + Diphosphate (R01280, EC 6.2.1.3). Catalysed by long-chain-fatty-acid---CoA ligase: EXM22_01285.
* D-Ribose 5-phosphate + D-Glyceraldehyde 3-phosphate + L-Glutamine <=> Pyridoxal phosphate. D-Ribose 5-phosphate + D-Glyceraldehyde 3-phosphate + L-Glutamine <=> Pyridoxal phosphate + L-Glutamate + 3 H2O + Orthophosphate (R10089, EC 4.3.3.6). Catalysed by pyridoxal 5'-phosphate synthase pdxS subunit: pdxS (EXM22_16220); pyridoxal 5'-phosphate synthase pdxT subunit: pdxT (EXM22_16225).
* 2-Oxoadipate <=> Glutaryl-CoA. 2-Oxoadipate + CoA + NAD+ <=> Glutaryl-CoA + CO2 + NADH + H+ (R01933, EC 1.2.1.-). Catalysed by dihydrolipoyl dehydrogenase: lpdA; 2-oxoglutarate dehydrogenase E2 component (dihydrolipoamide succinyltransferase): odhB (EXM22_00290).
* Malonyl-[acyl-carrier protein] + Hexadecanoyl-[acp] <=> 3-Oxostearoyl-[acp]. Hexadecanoyl-[acp] + Malonyl-[acyl-carrier protein] <=> 3-Oxostearoyl-[acp] + Acyl-carrier protein + CO2 (R07762, EC 2.3.1.179). Catalysed by 3-oxoacyl-[acyl-carrier-protein] synthase II: fabF.
* 3-Oxostearoyl-[acp] <=> (3R)-3-Hydroxyoctadecanoyl-[acyl-carrier protein]. 3-Oxostearoyl-[acp] + NADPH + H+ <=> (3R)-3-Hydroxyoctadecanoyl-[acyl-carrier protein] + NADP+ (R07763, EC 1.1.1.100). Catalysed by 3-oxoacyl-[acyl-carrier protein] reductase: fabG.
* Octanoic acid <=> [Lipoyl-carrier protein E2]-N6-octanoyl-L-lysine. ATP + Octanoic acid + Lipoyl-carrier protein E2 <=> [Lipoyl-carrier protein E2]-N6-octanoyl-L-lysine + AMP + Diphosphate (R12429, EC 6.3.1.20). Catalysed by lipoate---protein ligase: EXM22_17680.
* Propanoyl-CoA <=> Propanoyl phosphate. Propanoyl-CoA + Orthophosphate <=> Propanoyl phosphate + CoA (R00921, EC 2.3.1.8). Catalysed by phosphate acetyltransferase: pta.
* Fumarate <=> L-Aspartate. L-Aspartate <=> Fumarate + Ammonia (R00490, EC 4.3.1.1). Catalysed by aspartate ammonia-lyase: EXM22_03100.
* L-Glutamate <=> L-Glutamine. L-Glutamine + H2O <=> L-Glutamate + Ammonia (R00256, EC 6.3.5.5). Catalysed by carbamoyl-phosphate synthase large subunit: carB; carbamoyl-phosphate synthase small subunit: carA.
* L-Glutamate <=> D-Glutamate (R00260, EC 5.1.1.3). Catalysed by glutamate racemase: murI (EXM22_06855).
* 2-Oxoglutarate <=> L-Glutamate. 2 L-Glutamate + NADP+ <=> L-Glutamine + 2-Oxoglutarate + NADPH + H+ (R00114, EC 1.4.1.13). Catalysed by glutamate synthase (NADPH) large chain: gltB; glutamate synthase (NADPH) small chain: EXM22_07310, gltA.
* 2-Oxoglutarate <=> L-Glutamate. L-Glutamate + NAD+ + H2O <=> 2-Oxoglutarate + Ammonia + NADH + H+ (R00243, EC 1.4.1.3). Catalysed by glutamate dehydrogenase (NAD(P)+): EXM22_16590.
* (4R)-4-Hydroxy-2-oxoglutarate <=> L-erythro-4-Hydroxyglutamate. L-erythro-4-Hydroxyglutamate + 2-Oxoglutarate <=> (4R)-4-Hydroxy-2-oxoglutarate + L-Glutamate (R05052, EC 2.6.1.1). Catalysed by aspartate aminotransferase: EXM22_17655.
* Glycine <=> L-2-Amino-3-oxobutanoic acid. Acetyl-CoA + Glycine <=> CoA + L-2-Amino-3-oxobutanoic acid (R00371, EC 2.3.1.29). Catalysed by glycine C-acetyltransferase: EXM22_12715.
* Glycine <=> L-Threonine. L-Threonine <=> Glycine + Acetaldehyde (R00751, EC 4.1.2.48). Catalysed by threonine aldolase: EXM22_14990.
* Ammonia <=> Carbamoyl phosphate. ATP + Ammonia + HCO3- <=> ADP + Carbamoyl phosphate + H2O (R00150, EC 2.7.2.2). Catalysed by carbamate kinase: arcC (EXM22_08315).
* Acetyl phosphate <=> Acetate. Acetyl phosphate + H2O <=> Acetate + Orthophosphate (R00317, EC 3.6.1.7). Catalysed by acylphosphatase: EXM22_10800.
* Pyruvate <=> L-Cysteine. L-Cysteine + H2O <=> Hydrogen sulfide + Pyruvate + Ammonia (R00782, EC 4.4.1.13). Catalysed by cysteine-S-conjugate beta-lyase: EXM22_01095.
* L-Cystine <=> Thiocysteine. L-Cystine + H2O <=> Pyruvate + Ammonia + Thiocysteine (R02408, EC 4.4.1.13). Catalysed by cysteine-S-conjugate beta-lyase: EXM22_01095.
* L-Cysteate <=> 3-Sulfopyruvate. L-Cysteate + 2-Oxoglutarate <=> 3-Sulfopyruvate + L-Glutamate (R02433, EC 2.6.1.1). Catalysed by aspartate aminotransferase: EXM22_17655.
* 3-Sulfinylpyruvate <=> 3-Sulfino-L-alanine. 3-Sulfino-L-alanine + 2-Oxoglutarate <=> 3-Sulfinylpyruvate + L-Glutamate (R02619, EC 2.6.1.1). Catalysed by aspartate aminotransferase: EXM22_17655.
* Mercaptopyruvate <=> L-Cysteine. L-Cysteine + 2-Oxoglutarate <=> Mercaptopyruvate + Glutamate (R00896, EC 2.6.1.1). Catalysed by aspartate aminotransferase: EXM22_17655.
* Phosphoenolpyruvate <=> Pyruvate. Nucleoside triphosphate + Pyruvate <=> NDP + Phosphoenolpyruvate (R02320, EC 2.7.1.40). Catalysed by pyruvate kinase: pyk.
* Oxaloacetate <=> L-Aspartate. L-Aspartate + H2O + Oxygen <=> Oxaloacetate + Ammonia + Hydrogen peroxide (R00357, EC 1.4.3.16). Catalysed by L-aspartate oxidase: nadB.
* Oxaloacetate <=> Pyruvate. Oxaloacetate + 2 Sodium cation <=> Pyruvate + CO2 + 2 Sodium cation (R12212, EC 7.2.4.2). Catalysed by oxaloacetate decarboxylase (Na+ extruding) subunit gamma: EXM22_15200; carboxybiotin decarboxylase: EXM22_15190.
* 2-Oxoglutarate <=> Succinyl-CoA. 2-Oxoglutarate + CoA + NAD+ <=> Succinyl-CoA + CO2 + NADH + H+ (R08549, EC 1.2.1.105). Catalysed by dihydrolipoyl dehydrogenase: lpdA; 2-oxoglutarate dehydrogenase E2 component (dihydrolipoamide succinyltransferase): odhB.
* Succinate semialdehyde <=> 2,4-Dihydroxyhept-2-enedioate. Succinate semialdehyde + Pyruvate <=> 2,4-Dihydroxyhept-2-enedioate (R01647, EC 4.1.2.52). Catalysed by 4-hydroxy-2-oxoheptanedioate aldolase: EXM22_17215.
* L-Phenylalanine <=> 2-Phenylacetamide. L-Phenylalanine + Oxygen <=> 2-Phenylacetamide + CO2 (R00698, EC 1.11.1.21). Catalysed by catalase-peroxidase: katG (EXM22_13515).
* Mandelonitrile <=> Prunasin. Prunasin + H2O <=> Mandelonitrile + D-Glucose (R02558, EC 3.2.1.21). Catalysed by beta-glucosidase: EXM22_12705.
* Prunasin <=> Amygdalin. Prunasin + D-Glucose <=> Amygdalin + H2O (R02985, EC 3.2.1.21). Catalysed by beta-glucosidase: EXM22_12705.
* Quercetin <=> Isoquercitrin. Isoquercitrin + H2O <=> Quercetin + beta-D-Glucose (R13065, EC 3.2.1.21). Catalysed by beta-glucosidase: EXM22_12705.
* 4-Coumaryl alcohol <=> p-Hydroxyphenyl lignin (R04007, EC 1.11.1.21). Catalysed by catalase-peroxidase: katG.
* Coniferyl alcohol <=> Guaiacyl lignin (R02596, EC 1.11.1.21). Catalysed by catalase-peroxidase: katG.
* Sinapyl alcohol <=> Syringyl lignin (R03919, EC 1.11.1.21). Catalysed by catalase-peroxidase: katG.
* Itaconate <=> Itaconyl-CoA. ATP + Itaconate + CoA <=> ADP + Orthophosphate + Itaconyl-CoA (R02404, EC 6.2.1.5). Catalysed by succinyl-CoA synthetase alpha subunit: sucD.
* D-Fructose 6-phosphate <=> D-Fructose 1,6-bisphosphate. Diphosphate + D-Fructose 6-phosphate <=> Orthophosphate + D-Fructose 1,6-bisphosphate (R00764, EC 2.7.1.90). Catalysed by diphosphate-dependent phosphofructokinase: EXM22_07535; ATP-dependent phosphofructokinase / diphosphate-dependent phosphofructokinase: EXM22_03165, EXM22_06415.
* GDP <=> GTP. GTP + Pyruvate <=> GDP + Phosphoenolpyruvate (R00430, EC 2.7.1.40). Catalysed by pyruvate kinase: pyk.
* GTP <=> 3',5'-Cyclic GMP. GTP <=> 3',5'-Cyclic GMP + Diphosphate (R00434, EC 4.6.1.1). Catalysed by adenylate cyclase: EXM22_11555, EXM22_14020.
* Guanine <=> GMP. GMP + Diphosphate <=> Guanine + 5-Phospho-alpha-D-ribose 1-diphosphate (R01229, EC 2.4.2.8). Catalysed by hypoxanthine phosphoribosyltransferase: hpt (EXM22_12790).
* Xanthine <=> Xanthosine 5'-phosphate. Xanthosine 5'-phosphate + Diphosphate <=> Xanthine + 5-Phospho-alpha-D-ribose 1-diphosphate (R02142, EC 2.4.2.8). Catalysed by hypoxanthine phosphoribosyltransferase: hpt.
* Xanthosine 5'-phosphate <=> Xanthosine. Xanthosine 5'-phosphate + H2O <=> Xanthosine + Orthophosphate (R02719, EC 3.1.3.5). Catalysed by 5'-nucleotidase: EXM22_09585; 5'/3'-nucleotidase: surE.
* Xanthosine <=> Xanthine. Xanthosine + Orthophosphate <=> Xanthine + alpha-D-Ribose 1-phosphate (R02297, EC 2.4.2.1). Catalysed by purine-nucleoside phosphorylase: deoD.
* dGTP <=> dGMP. dGTP + H2O <=> dGMP + Diphosphate (R01855, EC 3.6.1.-). Catalysed by XTP/dITP diphosphohydrolase: rdgB (EXM22_10650).
* Deoxyguanosine <=> dGMP. dGMP + H2O <=> Deoxyguanosine + Orthophosphate (R01968, EC 3.1.3.5). Catalysed by 5'-nucleotidase: EXM22_09585; 5'/3'-nucleotidase: surE.
* Deoxyguanosine <=> Guanine. Deoxyguanosine + Orthophosphate <=> Guanine + 2-Deoxy-D-ribose 1-phosphate (R01969, EC 2.4.2.1). Catalysed by purine-nucleoside phosphorylase: deoD.
* GTP <=> dGTP. GTP + Formate <=> dGTP + CO2 + H2O (R11633, EC 1.1.98.6). Catalysed by ribonucleoside-triphosphate reductase (formate): EXM22_04895.
* Tetrahydrofolate <=> 10-Formyltetrahydrofolate. 10-Formyltetrahydrofolate + H2O <=> Formate + Tetrahydrofolate (R00944, EC 3.5.1.10). Catalysed by formyltetrahydrofolate deformylase: purU (EXM22_10500).
* Tetrahydrofolate <=> 5,10-Methenyltetrahydrofolate. 5'-Phosphoribosylglycinamide + 5,10-Methenyltetrahydrofolate + H2O <=> 5'-Phosphoribosyl-N-formylglycinamide + Tetrahydrofolate (R04326, EC 2.1.2.2). Catalysed by phosphoribosylglycinamide formyltransferase 1: EXM22_05065.
* Adenosine <=> Adenine. Adenosine + Orthophosphate <=> Adenine + alpha-D-Ribose 1-phosphate (R01561, EC 2.4.2.1). Catalysed by purine-nucleoside phosphorylase: deoD; purine-nucleoside/S-methyl-5'-thioadenosine phosphorylase / adenosine deaminase: pgeF.
* ATP <=> 3',5'-Cyclic AMP. ATP <=> 3',5'-Cyclic AMP + Diphosphate (R00089, EC 4.6.1.1). Catalysed by adenylate cyclase: EXM22_11555, EXM22_14020.
* 3',5'-Cyclic AMP <=> AMP. 3',5'-Cyclic AMP + H2O <=> AMP (R00191, EC 3.1.4.53). Catalysed by 3',5'-cyclic-AMP phosphodiesterase: EXM22_10550.
* dATP <=> dADP. dATP + Pyruvate <=> dADP + Phosphoenolpyruvate (R01138, EC 2.7.1.40). Catalysed by pyruvate kinase: pyk.
* dAMP <=> Deoxyadenosine. dAMP + H2O <=> Deoxyadenosine + Orthophosphate (R02088, EC 3.1.3.5). Catalysed by 5'-nucleotidase: EXM22_09585; 5'/3'-nucleotidase: surE.
* Deoxyadenosine <=> Deoxyinosine. Deoxyadenosine + H2O <=> Deoxyinosine + Ammonia (R02556, EC 3.5.4.4). Catalysed by adenosine deaminase: add.
* Deoxyadenosine <=> Adenine. Deoxyadenosine + Orthophosphate <=> Adenine + 2-Deoxy-D-ribose 1-phosphate (R02557, EC 2.4.2.1). Catalysed by purine-nucleoside phosphorylase: deoD.
* dAMP <=> Deoxyadenosine. ATP + Deoxyadenosine <=> ADP + dAMP (R02089, EC 2.7.1.76). Catalysed by deoxyadenosine/deoxycytidine kinase: EXM22_06645.
* ATP <=> dATP. ATP + Formate <=> dATP + CO2 + H2O (R11634, EC 1.1.98.6). Catalysed by ribonucleoside-triphosphate reductase (formate): EXM22_04895.
* Cob(I)yrinate a,c diamide <=> Adenosyl cobyrinate a,c diamide. Cob(I)yrinate a,c diamide + ATP <=> Adenosyl cobyrinate a,c diamide + Triphosphate (R05220, EC 2.5.1.17). Catalysed by cob(I)alamin adenosyltransferase: cobO.
* Hypoxanthine <=> Adenine. Adenine + H2O <=> Hypoxanthine + Ammonia (R01244, EC 3.5.4.2). Catalysed by adenine deaminase: ade (EXM22_08925), ade (EXM22_13015), EXM22_17620.
* Hypoxanthine <=> Deoxyinosine. Deoxyinosine + Orthophosphate <=> Hypoxanthine + 2-Deoxy-D-ribose 1-phosphate (R02748, EC 2.4.2.1). Catalysed by purine-nucleoside phosphorylase: deoD.
* IMP <=> Hypoxanthine. IMP + Diphosphate <=> Hypoxanthine + 5-Phospho-alpha-D-ribose 1-diphosphate (R01132, EC 2.4.2.8). Catalysed by hypoxanthine phosphoribosyltransferase: hpt.
* Dimethylallyl diphosphate <=> tRNA containing 6-isopentenyladenosine. Dimethylallyl diphosphate + tRNA adenine <=> Diphosphate + tRNA containing 6-isopentenyladenosine (R01122, EC 2.5.1.75). Catalysed by tRNA dimethylallyltransferase: miaA (EXM22_08785).
* 3-Methyl-2-oxobutanoic acid <=> L-Valine. L-Valine + Pyruvate <=> 3-Methyl-2-oxobutanoic acid + L-Alanine (R01215, EC 2.6.1.66). Catalysed by valine--pyruvate aminotransferase: EXM22_13230; alanine-synthesizing transaminase: EXM22_03840.
* alpha-D-Glucose <=> D-Fructose (R00878, EC 5.3.1.5). Catalysed by xylose isomerase: EXM22_09155, xylA (EXM22_15805).

The pathway described above: Metabolic pathways - Oceanispirochaeta crateris
KEGG pathway ock01100
